A KEGG organism pathway
Organism: Vibrio vulnificus CMCP6 (Prokaryotes > Bacteria > other Gammaproteobacteria > Vibrio)
Projected from a reference pathway through KEGG orthologs, so not all of it need apply to this organism.

## Interactions and regulation (reference wiring, genes placed by orthology)
Key: -> activation, -| inhibition, => induced expression, =| repressed expression, --- binding, -+- dissociation, ..> indirect effect, -/- lost interaction, ... state change.
iscS -> VV2_0547 [TST]
iscS -> VV1_0986 [tusA]
VV1_0986 [tusA] -> VV1_1333 [tusD]
VV1_1333 [tusD] -> tusC; VV1_2710 [tusE]
VV1_2710 [tusE] -> trmU (binding/association)
moaD --- moeB
moaD -> VV1_3084 [MOCS2B]
iscS -> moeB
VV1_1335 [tusB] -> tusC
iscS -> thiI
thiI --- VV1_0962 [thiF]
thiS -> VV1_0962 [thiF]

## Genes
iscS (VV1_0438): cysteine desulfurase IscS [K04487; EC 2.8.1.7]
VV2_0547: Rhodanese-related sulfurtransferase [K01011; EC 2.8.1.1, 2.8.1.2]
VV1_0986: tRNA 5-methylaminomethyl-2-thiouridine synthase TusA [K04085; EC 2.8.1.-]
VV1_1335: tRNA 5-methylaminomethyl-2-thiouridine synthase TusB [K07237]
tusC (VV1_1334): sulfur relay protein TusC/DsrF [K07236]
VV1_1333: tRNA 5-methylaminomethyl-2-thiouridine synthase TusD [K07235; EC 2.8.1.-]
VV1_2710: tRNA 2-thiouridine synthesizing protein E [K11179; EC 2.8.1.-]
trmU (VV1_2926): tRNA (5-methylaminomethyl-2-thiouridylate)-methyltransferase [K00566; EC 2.8.1.13]
VV1_3084: Molybdenum cofactor biosynthesis protein E [K03635; EC 2.8.1.12]
moaA (VV1_3088): molybdenum cofactor biosynthesis protein A [K03639; EC 4.1.99.22]
moaD (VV1_3085): molybdopterin converting factor, subunit 1 [K03636]
moeB (VV2_0545): molybdopterin synthase sulfurylase MoeB [K21029; EC 2.7.7.80]
moaC (VV1_3086): molybdenum cofactor biosynthesis protein C [K03637; EC 4.6.1.17]
moaB (VV1_3087): molybdenum cofactor biosynthesis protein B [K03638; EC 2.7.7.75]
thiI (VV1_0310): thiamine biosynthesis/tRNA modification protein ThiI [K03151; EC 2.8.1.4]
thiS (VV1_0961): thiamine biosynthesis protein ThiS [K03154]
VV1_0962: Sulfur carrier protein adenylyltransferase ThiF [K03148; EC 2.7.7.73]

The pathway described above: Sulfur relay system - Vibrio vulnificus CMCP6
KEGG pathway vvu04122
Class: Genetic Information Processing > Folding, sorting and degradation
